Genome-scale model of Yarrowia lipolytica W29 (yhong075-sketch/iyali26_gem): Butanoate metabolism
Organism: Yarrowia lipolytica
5 reactions and 3 genes.

1. 4-aminobutanoate:2-oxoglutarate aminotransferase, EC 2.6.1.19
   2-oxoglutarate + 4-Aminobutanoate <=> L-glutamate + Succinate semialdehyde + H+_p+1  (cytoplasm)
   Genes: YALI1_E21915g

2. Succinate-semialdehyde:NADP+ oxidoreductase, EC 1.2.1.16
   H2O + NADP(+)_C21H28N7O17P3 + Succinate semialdehyde => 2 H+_p+1 + NADPH + succinate  (cytoplasm)
   Genes: YALI1_F33681g

3. glutamate decarboxylase, EC 4.1.1.15
   L-glutamate => carbon dioxide + gamma-aminobutyrate  (cytoplasm)
   Genes: YALI1_F11827g

4. 4-aminobutyrate transaminase, EC 2.6.1.19
   2-oxoglutarate + gamma-aminobutyrate => L-glutamate + succinic semialdehyde  (cytoplasm)
   Genes: YALI1_E21915g

5. succinate-semialdehyde dehydrogenase (NADP), EC 1.2.1.16
   H2O + NADP(+)_C21H28N7O17P3 + succinic semialdehyde => NADPH + succinate  (cytoplasm)
   Genes: YALI1_F33681g

Genes: YALI1_E21915g, YALI1_F11827g, YALI1_F33681g